28189.7 (emmamglass/PATHGENN): Cysteine and methionine metabolism
Organism: Capnocytophaga cynodegmi
21 reactions and 20 genes.
The model file names no subsystems; reactions are grouped by the subsystem or pathway that their identifiers have in BiGG, VMH, KEGG or MetaCyc, so a group may be only a fragment of its pathway.
Gene identifiers with a prefix, such as mmil:sm9_0876, appear to be sequence matches in KEGG and can belong to other species.

reaction | equation | compartment | EC | gene rule | PMID
rxn33981_c: Homoserine O-Succinyltransferase | L-Homoserine + Succinyl-CoA → O-Succinyl-L-homoserine + CoA | cytosol | 2.3.1.46 | mmil:sm9_0876 or ccyn:CGC48_08620 | -
rxn01303_c: Acetyl-CoA:L-homoserine O-acetyltransferase | Acetyl-CoA + L-Homoserine → O-Acetyl-L-homoserine + CoA | cytosol | 2.3.1.31 | mmil:sm9_0876 or ccyn:CGC48_08620 | -
rxn35281_c: O-Acetyl-L-Homoserine:Hydrogen Sulfide S-(3-Amino-3-Carboxypropyl)Transferase | H2S + O-Acetyl-L-homoserine → Acetate + Homocysteine | cytosol | 2.5.1.49, 4.2.99.10 | ccyn:CGC48_08615 | -
rxn35345_c: 5-Methyltetrahydrofolate:L-homocysteine S-methyltransferase | 5-Methyltetrahydrofolate + Homocysteine ⇌ L-Methionine + Tetrahydrofolate | cytosol | 2.1.1.13 | daa:AKL17_2636 | -
rxn28979_c: Methionine Adenosyltransferase | H2O + ATP + L-Methionine → Phosphate + PPi + S-Adenosyl-L-methionine + H+ | cytosol | 2.5.1.6 | ccyn:CGC48_00270 | -
rxn35283_c: DNA (cytosine-5-)-methyltransferase | DNA cytosine + S-Adenosyl-L-methionine ⇌ DNA 5-methylcytosine + S-Adenosyl-homocysteine + H+ | cytosol | 2.1.1.37 | ccyn:CGC48_00800 or azi:AzCIB_0130 or dsw:QR90_05065 or echg:FY206_05140 | -
rxn00143_c: S-Adenosyl-L-homocysteine homocysteinylribohydrolase | H2O + S-Adenosyl-homocysteine ⇌ S-Ribosylhomocysteine + Adenine | cytosol | 3.2.2.9 | ccyn:CGC48_08175 | -
rxn30734_c: 5'-methylthioadenosine nucleosidase | H2O + 5-Methylthioadenosine ⇌ 5-Methylthio-D-ribose + Adenine | cytosol | 3.2.2.16, 3.2.2.9 | ccyn:CGC48_08175 | -
rxn14169_c: S-(5-deoxy-D-ribos-5-yl)-L-homocysteine homocysteine-lyase[(4S)-4,5-dihydroxypentan-2,3-dione-forming] | S-Ribosylhomocysteine → N-(3-Oxododecanoyl)homoserine lactone + Homocysteine | cytosol | 4.4.1.21 | ccyn:CGC48_06700 | -
rxn06077_c: L-methionine:oxidized-thioredoxin S-oxidoreductase | H2O + L-Methionine + trdox ⇌ L-Methionine S-oxide + trdrd | cytosol | 1.8.4.13, 1.8.4.14 | ccyn:CGC48_08540 | -
rxn01735_c: L-Cystine L-Cysteine-Lyase (Deaminating) | L-Cystine + H2O ⇌ Thiocysteine + NH3 + Pyruvate | cytosol | 4.4.1.1, 4.4.1.8 | ccyn:CGC48_10055 or mes:Meso_2643 | -
rxn30634_c: Beta-cystathionase | (2R)-2-azaniumyl-4-{[(2R)-2-azaniumyl-2-carboxylatoethyl]sulfanyl}butanoate + H2O → Homocysteine + NH3 + Pyruvate | cytosol | 4.4.1.8 | ccyn:CGC48_10055 or mes:Meso_2643 | -
rxn04934_c: (R)-2-hydroxyacid:NAD+ oxidoreductase | (2R)-3-Sulfolactate + NAD ⇌ 3-Sulfopyruvate + NADH + H+ | cytosol | 1.1.1.272, 1.1.1.337 | ccyn:CGC48_08680 | -
rxn33740_c: L-Cysteate:2-oxoglutarate aminotransferase | L-Cysteate + 2-Oxoglutarate ⇌ L-Glutamate + 3-Sulfopyruvate | cytosol | 2.6.1.1 | ccyn:CGC48_09375 or ccyn:CGC48_00150 | -
rxn33295_c: 3-Sulfino-L-Alanine:2-Oxoglutarate Aminotransferase | 3-Sulfinoalanine + 2-Oxoglutarate ⇌ 3-Sulfinopyruvate + L-Glutamate | cytosol | 2.6.1.1 | ccyn:CGC48_09375 or ccyn:CGC48_00150 | -
rxn34671_c: CGT | Mercaptopyruvate + L-Glutamate ⇌ 2-Oxoglutarate + L-Cysteine | cytosol | 2.6.1.1, 2.6.1.3 | ccyn:CGC48_09375 or ccyn:CGC48_00150 | -
rxn33352_c: L-Cysteine Hydrogen-Sulfide-Lyase (Deaminating; Pyruvate-Forming) | H2O + L-Cysteine → NH3 + Pyruvate + H+ + H2S | cytosol | 4.1.99.1, 4.4.1.1, 4.4.1.28 | ccyn:CGC48_10055 or mes:Meso_2643 | -
rxn32343_c: Cysteine Synthase | H2S + O-Acetyl-L-serine → Acetate + L-Cysteine | cytosol | 2.5.1.47, 2.5.1.65 | pfla:Pflav_073950 | -
rxn00426_c: L-Serine hydro-lyase (deaminating) | L-Serine ⇌ Dehydroalanine + H2O | cytosol | 4.3.1.17 | ccyn:CGC48_10090 | -
rxn28988_c: Putrescine Aminopropyltransferase | S-Adenosylmethioninamine + Putrescine ⇌ 5-Methylthioadenosine + Spermidine + H+ | cytosol | 2.5.1.16 | ccyn:CGC48_06415 | -
rxn34576_c: S-Adenosylmethioninamine:Spermidine 3-Aminopropyltransferase | Spermine + H+ + 5-Methylthioadenosine ⇌ Spermidine + S-Adenosylmethioninamine | cytosol | 2.5.1.16, 2.5.1.22 | ccyn:CGC48_06415 | -

Genes: ccyn:CGC48_00800, azi:AzCIB_0130, dsw:QR90_05065, echg:FY206_05140, mmil:sm9_0876, ccyn:CGC48_08620, ccyn:CGC48_06415, ccyn:CGC48_10055, mes:Meso_2643, ccyn:CGC48_08175, ccyn:CGC48_08680, ccyn:CGC48_09375, ccyn:CGC48_00150, pfla:Pflav_073950, daa:AKL17_2636, ccyn:CGC48_08615, ccyn:CGC48_00270, ccyn:CGC48_06700, ccyn:CGC48_10090, ccyn:CGC48_08540